Galactose metabolism - Clostridium botulinum E3
KEGG pathway cbt00052
Organism: Clostridium botulinum E3 (Prokaryotes > Bacteria > Clostridia > Clostridium)
Projected from a reference pathway through KEGG orthologs, so not all of it need apply to this organism.
Class: Metabolism > Carbohydrate metabolism

[Reactions]
* UDP-alpha-D-galactose <=> UDP-glucose. UDP-glucose <=> UDP-alpha-D-galactose (R00291, EC 5.1.3.2). Catalysed by UDP-glucose 4-epimerase: galE (CLH_1889).
* D-Tagatose 6-phosphate <=> D-Tagatose 1,6-bisphosphate. D-Tagatose 6-phosphate + ATP <=> D-Tagatose 1,6-bisphosphate + ADP (R03236, EC 2.7.1.11, 2.7.1.144). Catalysed by 6-phosphofructokinase 1: pfkA (CLH_3087); tagatose 6-phosphate kinase: pfkB (CLH_2876); ATP-dependent phosphofructokinase / diphosphate-dependent phosphofructokinase: CLH_0735.
* D-Tagatose 1,6-bisphosphate <=> Glycerone phosphate + D-Glyceraldehyde 3-phosphate (R01069, EC 4.1.2.40). Catalysed by tagatose 1,6-diphosphate aldolase GatY/KbaY: CLH_2877.
* D-Tagatose 6-phosphate <=> D-Tagatose 1,6-bisphosphate. CTP + D-Tagatose 6-phosphate <=> CDP + D-Tagatose 1,6-bisphosphate (R03237, EC 2.7.1.11). Catalysed by 6-phosphofructokinase 1: pfkA.
* D-Tagatose 6-phosphate <=> D-Tagatose 1,6-bisphosphate. UTP + D-Tagatose 6-phosphate <=> UDP + D-Tagatose 1,6-bisphosphate (R03238, EC 2.7.1.11). Catalysed by 6-phosphofructokinase 1: pfkA.
* D-Tagatose 6-phosphate <=> D-Tagatose 1,6-bisphosphate. ITP + D-Tagatose 6-phosphate <=> IDP + D-Tagatose 1,6-bisphosphate (R03239, EC 2.7.1.11). Catalysed by 6-phosphofructokinase 1: pfkA.
* alpha-D-Glucose <=> alpha-D-Glucose 6-phosphate. ATP + alpha-D-Glucose <=> ADP + alpha-D-Glucose 6-phosphate (R01786, EC 2.7.1.2). Catalysed by glucokinase: CLH_1551, CLH_3146.
* Sucrose => D-Glucose + D-Fructose. Sucrose + H2O <=> D-Fructose + D-Glucose (R00801, EC 3.2.1.10, 3.2.1.20, 3.2.1.26). Catalysed by oligo-1,6-glucosidase: CLH_0118, CLH_3330; alpha-glucosidase: CLH_0315, CLH_1956; beta-fructofuranosidase: CLH_3235.
* Raffinose => Melibiose. Raffinose + H2O <=> Melibiose + D-Fructose (R02410, EC 3.2.1.26). Catalysed by beta-fructofuranosidase: CLH_3235.
* Stachyose => D-Gal alpha 1->6D-Gal alpha 1->6D-Glucose. Stachyose + H2O <=> D-Gal alpha 1->6D-Gal alpha 1->6D-Glucose + D-Fructose (R03635, EC 3.2.1.26). Catalysed by beta-fructofuranosidase: CLH_3235.
* D-Glucose 1-phosphate <=> UDP-glucose. UTP + D-Glucose 1-phosphate <=> Diphosphate + UDP-glucose (R00289, EC 2.7.7.9). Catalysed by UTP--glucose-1-phosphate uridylyltransferase: galU (CLH_2921), galU (CLH_3194).
* D-Glucose 1-phosphate <=> alpha-D-Glucose 6-phosphate (R00959, EC 5.4.2.2). Catalysed by phosphoglucomutase: CLH_2229.
* N-Acetyl-D-galactosamine => N-Acetyl-D-galactosamine 6-phosphate. N-Acetyl-D-galactosamine + Protein N(pi)-phospho-L-histidine <=> N-Acetyl-D-galactosamine 6-phosphate + Protein histidine (R08366, EC 2.7.1.-). Catalysed by N-acetylgalactosamine PTS system EIIA component: CLH_2878; N-acetylgalactosamine PTS system EIIB component: CLH_2883; N-acetylgalactosamine PTS system EIIC component: CLH_2882; N-acetylgalactosamine PTS system EIID component: CLH_2881.
* D-Galactosamine 6-phosphate => D-Tagatose 6-phosphate. D-Galactosamine 6-phosphate + H2O <=> D-Tagatose 6-phosphate + Ammonia (R08365, EC 3.5.99.-). Catalysed by D-galactosamine 6-phosphate deaminase/isomerase: CLH_2879.
* D-Galactosamine => D-Galactosamine 6-phosphate. D-Galactosamine + Protein N(pi)-phospho-L-histidine <=> D-Galactosamine 6-phosphate + Protein histidine (R08367, EC 2.7.1.-). Catalysed by N-acetylgalactosamine PTS system EIIA component: CLH_2878.
